Lysine degradation in Listeria monocytogenes SLCC2378
Subsystem of Path2Models BMID000000142177, a genome-scale metabolic model of Listeria monocytogenes SLCC2378. It holds 2 reactions and 2 genes.
The model assigns no subsystems; reactions are grouped by the KEGG pathway of their KEGG reaction, so a group may be only a fragment of its pathway. Arrows are two-way because the pipeline did not curate directions.

1. Acetyl-CoA:acetyl-CoA C-acetyltransferase, EC 2.3.1.16, 2.3.1.9
   CoA + acetoacetyl-CoA(4-) <=> 2 acetyl-CoA(4-)  (intracellular)
   Genes: LMOSLCC2378_1430

2. D-Lysine:2-oxocarboxylate aminotransferase, EC 2.6.1.21
   a 2-oxocarboxylate + D-lysinium(1+) <=> a D-amino acid + 6-amino-2-oxohexanoic acid zwitterion  (intracellular)
   Genes: LMOSLCC2378_1637